H. lacustris strain nies (asaldivar93/haematococcus_lacustris): Pantothenate and CoA biosynthesis
Organism: an organism or community that the file does not name
7 reactions and 4 genes.
The model file names no subsystems; reactions are grouped by the subsystem or pathway that their identifiers have in BiGG, VMH, KEGG or MetaCyc, so a group may be only a fragment of its pathway.

- N-((R)-pantothenoyl)-L-cysteine + ATP -> N-((R)-4-Phosphopantothenoyl)-L-cysteine + ADP + H+ in the cytoplasm. ATP:pantothenoyl-L-cysteine 4'-phosphotransferase (EC 2.7.1.33), encoded by KAJ9508172.1. MetaNetX MNXR95866.
- 3-Methyl-2-oxobutanoate + H2O + 5,10-Methylenetetrahydrofolate -> 2-Dehydropantoate + 5,6,7,8-Tetrahydrofolate in the mitochondrion. 5,10-Methylenetetrahydrofolate:3-methyl-2-oxobutanoate hydroxymethyltransferase (EC 2.1.2.11), encoded by KAJ9533348.1. Rhea 11824; MetaNetX MNXR101702.
- beta-Alanine + ATP + (R)-Pantoate -> AMP + 3 H+ + (R)-Pantothenate + Diphosphate in the mitochondrion. Pantoate:beta-alanine ligase (AMP-forming) (EC 6.3.2.1), encoded by KAJ9518730.1. Rhea 10912; MetaNetX MNXR102345.
- (R)-Pantoate + beta-Alanine + ATP -> AMP + 2 H+ + (R)-Pantothenate + Diphosphate in the cytoplasm. pantoate---beta-alanine ligase (EC 6.3.2.1), encoded by KAJ9518730.1. Rhea 10912; MetaNetX MNXR102345.
- H+ + 2 Pyruvate -> (S)-2-Acetolactate + CO2 in the chloroplast. pyruvate:pyruvate acetaldehydetransferase (decarboxylating), chloroplast (EC 2.2.1.6), encoded by KAJ9533369.1. Rhea 25249; MetaNetX MNXR95271.
- 2-Dehydropantoate <-> Formaldehyde + 3-Methyl-2-oxobutanoate in the cytoplasm. 2-dehydropantoate formaldehyde-lyase (3-methyl-2-oxobutanoate-forming) (EC 2.1.2.11, 4.1.2.12), encoded by KAJ9533348.1. Rhea 23276; MetaNetX MNXR94792.
- Pantetheine + ATP -> ADP + H+ + Pantetheine 4'-phosphate in the cytoplasm. ATP:pantetheine 4'-phosphotransferase (EC 2.7.1.33, 2.7.1.34), encoded by KAJ9508172.1. Rhea 22472; MetaNetX MNXR95885.